Pathway: Nucleotide metabolism - Chromobacterium sp. HL1
KEGG pathway chhl01232
Organism: Chromobacterium sp. HL1 (Prokaryotes > Bacteria > Betaproteobacteria > Neisseriales)
Derived from the reference map by orthology, which does not show that the pathway is active here.
Only part of this genome's gene assignments is listed here.
Class: Pathway map

Reactions
  dTMP => dTDP. ATP + dTMP <=> ADP + dTDP (R02094, EC 2.7.4.9). Catalysed by dTMP kinase: tmk (AB1Z25_02785).
  Xanthosine 5'-phosphate => GMP. ATP + Xanthosine 5'-phosphate + Ammonia <=> AMP + Diphosphate + GMP (R01230, EC 6.3.5.2). Catalysed by GMP synthase (glutamine-hydrolysing): guaA (AB1Z25_04685).
  Xanthosine 5'-phosphate => GMP. ATP + Xanthosine 5'-phosphate + L-Glutamine + H2O <=> AMP + Diphosphate + GMP + L-Glutamate (R01231, EC 6.3.5.2). Catalysed by GMP synthase (glutamine-hydrolysing): guaA.
  Uridine => UMP. ATP + Uridine <=> ADP + UMP (R00964, EC 2.7.1.48). Catalysed by uridine kinase: udk (AB1Z25_16900).
  Uridine => UMP. GTP + Uridine <=> GDP + UMP (R00968, EC 2.7.1.48). Catalysed by uridine kinase: udk.
  Cytidine => CMP. ATP + Cytidine <=> ADP + CMP (R00513, EC 2.7.1.48). Catalysed by uridine kinase: udk.
  Cytidine => CMP. GTP + Cytidine <=> GDP + CMP (R00517, EC 2.7.1.48). Catalysed by uridine kinase: udk.
  dUMP => dUDP. ATP + dUMP <=> ADP + dUDP (R02098, EC 2.7.4.9). Catalysed by dTMP kinase: tmk.
